Arginine and proline metabolism in an organism or community that the file does not name
Subsystem of AAA044D11_SEED_model (joshamilton/Hamilton_acI_2017), a genome-scale metabolic model of an organism or community that the file does not name. It holds 10 reactions and 9 genes.
The model file names no subsystems; reactions are grouped by the subsystem or pathway that their identifiers have in BiGG, VMH, KEGG or MetaCyc, so a group may be only a fragment of its pathway.

reaction | equation | compartment | EC | gene rule | PMID
rxn00929_c0: L-Proline:NAD+ 5-oxidoreductase | L-Proline + NAD <=> H+ + NADH + 1-Pyrroline-5-carboxylate | cytosol_0 | 1.5.1.2 | AAA044D11_CDS_1326 | -
rxn00931_c0: L-Proline:NADP+ 5-oxidoreductase | NADP + L-Proline <=> H+ + 1-Pyrroline-5-carboxylate + NADPH | cytosol_0 | 1.5.1.2 | AAA044D11_CDS_1326 | -
rxn01637_c0: N2-Acetyl-L-ornithine:2-oxoglutarate aminotransferase | 2-Oxoglutarate + N-Acetylornithine <=> 2-Acetamido-5-oxopentanoate + L-Glutamate | cytosol_0 | 2.6.1.11 | AAA044D11_CDS_2260 | -
rxn00179_c0: ATP:L-glutamate 5-phosphotransferase | H+ + ATP + L-Glutamate <=> L-Glutamyl 5-phosphate + ADP | cytosol_0 | 2.7.2.11 | AAA044D11_CDS_1570 | -
rxn01459_c0: 4-Aminobutyraldehyde:NAD+ oxidoreductase | 4-Aminobutanal + NADP + H2O => 2 H+ + GABA + NADPH | cytosol_0 | 1.2.1.3 | AAA044D11_CDS_1192 or AAA044D11_CDS_1191 or AAA044D11_CDS_1671 | -
rxn01851_c0: 4-aminobutanal:NAD+ 1-oxidoreductase | 4-Aminobutanal + H2O + NAD => 2 H+ + NADH + GABA | cytosol_0 | 1.2.1.3 | AAA044D11_CDS_1192 or AAA044D11_CDS_1191 or AAA044D11_CDS_1671 | -
rxn01019_c0: Carbamoyl-phosphate:L-ornithine carbamoyltransferase | Ornithine + Carbamoylphosphate => 2 H+ + Phosphate + Citrulline | cytosol_0 | 2.1.3.3 | AAA044D11_CDS_2201 | -
rxn01917_c0: ATP:N-acetyl-L-glutamate 5-phosphotransferase | H+ + ATP + N-Acetyl-L-glutamate <=> n-acetylglutamyl-phosphate + ADP | cytosol_0 | 2.7.2.8 | AAA044D11_CDS_2259 | -
rxn02465_c0: N-Acetyl-L-glutamate-5-semialdehyde:NADP+ 5-oxidoreductase | n-acetylglutamyl-phosphate + NADPH => NADP + 2-Acetamido-5-oxopentanoate + Phosphate | cytosol_0 | 1.2.1.38 | AAA044D11_CDS_2258 | -
rxn02374_c0: L-glutamate 5-semialdehyde dehydratase (spontaneous) | L-Glutamate5-semialdehyde => H+ + H2O + 1-Pyrroline-5-carboxylate | cytosol_0 | - | unknown gene | -